Cardiolipin Biosynthesis CL(a-13:0/a-25:0/i-16:0/a-15:0) (SMP0045116, PW046020)

Organism: Homo sapiens
Category: Disease

Description
Cardiolipin (CL) is an important component of the inner mitochondrial membrane where it constitutes about 20% of the total lipid composition. It is essential for the optimal function of numerous enzymes that are involved in mitochondrial energy metabolism. (Wikipedia) Cardiolipin biosynthesis occurs mainly in the mitochondria, but there also exists an alternative synthesis route for CDP-diacylglycerol that takes place in the endoplasmic reticulum. This second route may supplement this pathway. All membrane-localized enzymes are coloured dark green in the image. First, dihydroxyacetone phosphate (or glycerone phosphate) from glycolysis is used by the cytosolic enzyme glycerol-3-phosphate dehydrogenase [NAD(+)] to synthesize sn-glycerol 3-phosphate. Second, the mitochondrial outer membrane enzyme glycerol-3-phosphate acyltransferase esterifies an acyl-group to the sn-1 position of sn-glycerol 3-phosphate to form 1-acyl-sn-glycerol 3-phosphate (lysophosphatidic acid or LPA). Third, the enzyme 1-acyl-sn-glycerol-3-phosphate acyltransferase converts LPA into phosphatidic acid (PA or 1,2-diacyl-sn-glycerol 3-phosphate) by esterifying an acyl-group to the sn-2 position of the glycerol backbone. PA is then transferred to the inner mitochondrial membrane to continue cardiolipin synthesis. Fourth, magnesium-dependent phosphatidate cytidylyltransferase catalyzes the conversion of PA into CDP-diacylglycerol. Fifth, CDP-diacylglycerol--glycerol-3-phosphate 3-phosphatidyltransferase synthesizes phosphatidylglycerophosphate (PGP). Sixth, phosphatidylglycerophosphatase and protein-tyrosine phosphatase dephosphorylates PGP to form phosphatidylglycerol (PG). Last, cardiolipin synthase catalyzes the synthesis of cardiolipin by transferring a phosphatidyl group from a second CDP-diacylglycerol to PG. It requires a divalent metal cation cofactor. Newly synthesized cardiolipins undergo remodeling, a process carried out by the enzyme tafazzin. A mutated tafazzin gene disrupts this post-synthetic remodeling and causes Barth syndrome (BTHS), an X-linked human disease (PMID: 16973164). BTHS patients seem to lack acyl specificity and consequently, many potential cardiolipin species can exist (PMID: 16226238).

Proteins
Phosphatidate cytidylyltransferase 2 (CDS2, O95674); Cardiolipin synthase (CRLS1, Q9UJA2); CDP-diacylglycerol--glycerol-3-phosphate 3-phosphatidyltransferase, mitochondrial (PGS1, Q32NB8); Glycerol-3-phosphate acyltransferase 1, mitochondrial (GPAM, Q9HCL2); Glycerol-3-phosphate dehydrogenase [NAD(+)], cytoplasmic (GPD1, P21695); Phosphatidylglycerophosphatase and protein-tyrosine phosphatase 1 (PTPMT1, Q8WUK0); 1-acyl-sn-glycerol-3-phosphate acyltransferase epsilon (AGPAT5, Q9NUQ2)

Metabolites
Anteisopentacosanoyl-CoA; Anteisotridecanoyl-CoA; CDP-DG(a-13:0/a-25:0); CDP-DG(i-16:0/a-15:0); CL(a-13:0/a-25:0/i-16:0/a-15:0); Coenzyme A; Cytidine monophosphate; Cytidine triphosphate; Dihydroxyacetone phosphate; Glycerol 3-phosphate; Hydrogen Ion; LPA(a-13:0/0:0); NAD; NADH; PA(a-13:0/a-25:0); PG(a-13:0/a-25:0); PGP(a-13:0/a-25:0); Phosphate; Pyrophosphate; Water

Reactions
1. NADH + Dihydroxyacetone phosphate + Hydrogen Ion => NAD + Glycerol 3-phosphate; catalysed by Glycerol-3-phosphate dehydrogenase [NAD(+)], cytoplasmic (GPD1)
2. Anteisotridecanoyl-CoA + Glycerol 3-phosphate => Coenzyme A + LPA(a-13:0/0:0); catalysed by Glycerol-3-phosphate acyltransferase 1, mitochondrial (GPAM)
3. Anteisopentacosanoyl-CoA + LPA(a-13:0/0:0) => Coenzyme A + PA(a-13:0/a-25:0); catalysed by 1-acyl-sn-glycerol-3-phosphate acyltransferase epsilon (AGPAT5)
4. Cytidine triphosphate + PA(a-13:0/a-25:0) => CDP-DG(a-13:0/a-25:0) + Pyrophosphate; catalysed by Phosphatidate cytidylyltransferase 2 (CDS2); EC 2.7.7.41
5. CDP-DG(a-13:0/a-25:0) + Glycerol 3-phosphate => PGP(a-13:0/a-25:0) + Cytidine monophosphate; catalysed by CDP-diacylglycerol--glycerol-3-phosphate 3-phosphatidyltransferase, mitochondrial (PGS1); EC 2.7.8.5
6. PGP(a-13:0/a-25:0) + Water => PG(a-13:0/a-25:0) + Phosphate; catalysed by Phosphatidylglycerophosphatase and protein-tyrosine phosphatase 1 (PTPMT1)
7. PG(a-13:0/a-25:0) + CDP-DG(i-16:0/a-15:0) => Cytidine monophosphate + CL(a-13:0/a-25:0/i-16:0/a-15:0); catalysed by Cardiolipin synthase (CRLS1)

Linked pathways
Glycolysis via Dihydroxyacetone phosphate

References
PMID 16678169, PMID 21173190, PMID 22409430, PMID 18238778, PMID 16460752, PMID 24549054, PMID 7772607, PMID 14702039, PMID 17974005